Biotin metabolism in Staphylococcus aureus HI022
Subsystem of AGORA2 Staphylococcus aureus HI022, a genome-scale metabolic model of Staphylococcus aureus HI022, version 2.01. It holds 5 reactions and 6 genes.

1. 8-amino-7-oxononanoate synthase (AOXSr), EC 2.3.1.47
   L-alanine + proton + Pimeloyl-CoA <=> 8-Amino-7-oxononanoate + Carbon dioxide + Coenzyme A  (cytosol)

2. adenosylmethionine-8-amino-7-oxononanoate transaminase (AMAOTr), EC 2.6.1.62
   8-Amino-7-oxononanoate + S-Adenosyl-L-methionine <=> S-Adenosyl-4-methylthio-2-oxobutanoate + 7,8-Diaminononanoate  (cytosol)
   Genes: 1156999.3.2356.peg

3. dethiobiotin synthase (DBTS), EC 6.3.3.3
   ATP + Carbon dioxide + 7,8-Diaminononanoate => ADP + Dethiobiotin + 3 proton + hydrogenphosphate  (cytosol)
   Genes: 1156999.3.2357.peg

4. Biotin synthase (BTS4), EC 2.8.1.6
   S-Adenosyl-L-methionine + Dethiobiotin + Sulfur => Biotin + 5-Deoxyadenosine + proton + L-methionine  (cytosol)
   Genes: 1156999.3.2355.peg

5. biotin-carboxyl-carrier-protein:carbon-dioxide ligase (ADP-forming) (BTNCLi)
   Holocarboxylase (biotin covalent bound to Lys residue of apoC) + ATP + Bicarbonate => ADP + Carboxybiotin-carboxyl-carrier protein + proton + hydrogenphosphate  (cytosol)
   Genes: SW3_RS11400 and SW3_RS10755 and unknown gene and SW3_RS11405